EMBL GEMs Aphanizomenon flos aquae NIES 81: Exchange and demand reactions
Organism: Aphanizomenon flos aquae NIES 81
96 reactions.

Boundary reactions, extracellular space, both ways: H2O; Meso-2,6-Diaminoheptanedioate; H+; Bicarbonate; L-Leucine; 3-Oxoadipate; 4-Hydroxybenzaldehyde; Chloride; L-Arabinose; 4-Aminobutanoate; Acetaldehyde; Acetate; Choline; Phosphate; Adenosine; Ammonium; D-Alanine; L-Arginine; D Arabinose; Fe3+; L-Lysine; L-Aspartate; Potassium; L-Proline; Butanesulfonate; Butanesulfonate; Butyrate (n-C4:0); Benzaldehyde; Benzoate; Calcium; 1,5-Diaminopentane; Citrate; Magnesium; Mn2+; Co2+; Zinc; Succinate; Formate; Oxalate; CO2; Cu2+; O2; L-Glutamate; Cytidine; Deoxyadenosine; Deoxycytidine; Deoxyuridine; Ethanesulfonate; Ethanesulfonate; Fe2+; Formamide; D-Glucose 1-phosphate; Glycerophosphoglycerol; Alpha-D-Galactose 1-phosphate; D-Galactose; Galactitol; Glycine betaine; Hydrogen sulfide; L-Histidine; 4-Hydroxyphenylacetate; Taurine; Indole 3 acetaldehyde; L-Isoleucine; Myo-Inositol; Isethionic acid; Isethionate; KDO(2)-lipid IV(A); L-Lactate; Maltoheptaose; Molybdate; Methanesulfonate; NMN; N Ribosylnicotinamide C11H15N2O5; Nitrate; Uridine; Undecaprenyl diphosphate galactose-rhamnose-mannose-abequose-acetyl; Putrescine; Sulfate; L-Tyrosine; Spermidine; Salmochelin-S4-Fe-III; Salmochelin-S4; D-Sorbitol; Sulfur; Sulfoacetate; Sulfoacetate; D-tartrate; Thymidine; Thymine.
Boundary reactions, cytosol, leaves the system: 2-Octaprenyl-6-hydroxyphenol; 4-Hydroxy-benzyl alcohol; 5'-deoxyribose; Aminoacetaldehyde; Bis-molybdopterin guanine dinucleotide; Heme O; Lipoate (protein bound).